Nucleotides and nucleic acids in Bacillus subtilis subsp. subtilis str. 168
Subsystem of NeL1_transposed_filled_constrained (YahyaFarooqi/AntiGEM), a genome-scale metabolic model of Bacillus subtilis subsp. subtilis str. 168. It holds 4 reactions and 6 genes.
The model file names no subsystems; reactions are grouped by the subsystem or pathway that their identifiers have in BiGG, VMH, KEGG or MetaCyc, so a group may be only a fragment of its pathway.

- ATP + N2-Formyl-N1-(5-phospho-D-ribosyl)glycinamide + L-Glutamine + H2O -> ADP + 2-(Formamido)-N1-(5-phospho-D-ribosyl)acetamidine + L-Glutamate + 2 H+ + Phosphate in the cytosol. Phosphoribosylformylglycinamidine synthase (EC 6.3.5.3), encoded by purL and purQ and purS.
- ATP + 2-(Formamido)-N1-(5-phospho-D-ribosyl)acetamidine -> ADP + 5-amino-1-(5-phospho-D-ribosyl)imidazole + H+ + Phosphate in the cytosol. Phosphoribosylaminoimidazole synthetase (EC 6.3.3.1), encoded by purM.
- 3 AMP + H2O <-> Adenosine + Phosphate in the cytosol. 3  nucleotidase  3  AMP (EC 3.1.3.6), encoded by yfkN.
- ATP + DUMP <-> ADP + DUDP in the cytosol. Uridylate kinase (dUMP) (EC 2.7.4.13, 2.7.4.4, 2.7.4.9), encoded by tmk.